One subsystem of Path2Models BMID000000141708, a genome-scale metabolic model of Thermincola potens (strain JR): 9 reactions and 16 genes.
The model assigns no subsystems; reactions are grouped by the KEGG pathway of their KEGG reaction, so a group may be only a fragment of its pathway. Arrows are two-way because the pipeline did not curate directions.

reaction | equation | compartment | EC | gene rule | PMID
ATP:adenylylsulfate 3'-phosphotransferase | H(+) + 3'-phosphoadenosine-5'-phosphosulfate + ADP <-> adenosine 5'-phosphosulfate + ATP | intracellular | 2.7.1.25 | TherJR_2250 or MetaCyc_GHIM_2298_MONOMER | -
ATP:sulfate adenylyltransferase | H(+) + ATP + sulfate <-> diphosphate(3-) + adenosine 5'-phosphosulfate | intracellular | 2.7.7.4 | TherJR_2247 or MetaCyc_GHIM_1512_MONOMER or MetaCyc_GHIM_2295_MONOMER | -
AMP,sulfite:acceptor oxidoreductase (adenosine-5'-phosphosulfate-forming) | H(+) + AMP + HSO(3)(-) + FAD <-> adenosine 5'-phosphosulfate + FADH2 | intracellular | 1.8.99.2 | TherJR_2248 or TherJR_2249 | -
3'-Phospho-5'-adenylyl sulfate 3'-phosphohydrolase | H2O + 3'-phosphoadenosine-5'-phosphosulfate <-> adenosine 5'-phosphosulfate + phosphate | intracellular | 3.1.3.7 | TherJR_2250 | -
ADP:sulfate adenylyltransferase | H(+) + sulfate + ADP <-> adenosine 5'-phosphosulfate + phosphate | intracellular | 2.7.7.5 | TherJR_2247 | -
Adenylylsulfate sulfohydrolase | H2O + adenosine 5'-phosphosulfate <-> 2 H(+) + AMP + sulfate | intracellular | 3.6.2.1 | TherJR_2247 | -
O3-acetyl-L-serine:hydrogen-sulfide 2-amino-2-carboxyethyltransferase | acetate + L-cysteine zwitterion <-> O-acetyl-L-serine zwitterion + hydrogen sulfide | intracellular | 2.5.1.47, 2.5.1.49, 2.5.1.65, 4.2.99.8 | TherJR_0776 or TherJR_1704 or TherJR_2243 or MetaCyc_GHIM_800_MONOMER or MetaCyc_GHIM_1745_MONOMER or MetaCyc_GHIM_2291_MONOMER | -
acetyl-CoA:L-serine O-acetyltransferase | CoA + O-acetyl-L-serine zwitterion <-> acetyl-CoA(4-) + L-serine | intracellular | 2.3.1.30 | TherJR_0269 or MetaCyc_GHIM_289_MONOMER | -
Succinyl-CoA:L-homoserine O-succinyltransferase | CoA + O-succinyl-L-homoserinate(1-) <-> L-homoserine zwitterion + succinyl-CoA(5-) | intracellular | 2.3.1.46 | TherJR_2227 | -

Subsystem: Sulfur metabolism